A KEGG organism pathway
Organism: Halorubrum sp. BOL3-1 (Prokaryotes > Archaea > Methanobacteriota > Halorubrum)
Projected from a reference pathway through KEGG orthologs, so not all of it need apply to this organism.

Reactions
* L-Aspartate <=> D-Aspartate (R00491, EC 5.1.1.13). Catalysed by aspartate racemase: EKH57_10915.
* D-Glutamine => D-Glutamate. D-Glutamine + H2O <=> D-Glutamate + Ammonia (R01579, EC 3.5.1.2). Catalysed by phosphoribosylformylglycinamidine synthase subunit PurQ / glutaminase: purQ (EKH57_03935).
* D-Glutamate => N-Acetyl-D-glutamate. D-Glutamate + Acetyl-CoA <=> N-Acetyl-D-glutamate + CoA (R13096, EC 2.3.1.-). Catalysed by D-glutamate N-acetyltransferase: EKH57_00625.
* N-Acetyl-D-glutamate <=> N-Acetyl-L-glutamate (R13097, EC 5.1.1.25). Catalysed by L-Ala-D/L-Glu epimerase / N-acetyl-D-glutamate racemase: EKH57_00620.
* LL-2,6-Diaminoheptanedioate <=> meso-2,6-Diaminoheptanedioate (R02735, EC 5.1.1.7). Catalysed by diaminopimelate epimerase: dapF (EKH57_07850).
* meso-2,6-Diaminoheptanedioate => L-Lysine. meso-2,6-Diaminoheptanedioate <=> L-Lysine + CO2 (R00451, EC 4.1.1.20). Catalysed by diaminopimelate decarboxylase: lysA (EKH57_07855).

Name of this pathway: D-Amino acid metabolism - Halorubrum sp. BOL3-1
KEGG pathway halb00470
Class: Metabolism > Metabolism of other amino acids
